AGORA2 Lachnoclostridium nov ERR1203968: Ubiquinone and other terpenoid-quinone biosynthesis
Organism: Lachnoclostridium nov ERR1203968
13 reactions.
Reactions are grouped by the subsystem they have in other AGORA2 strains.

1. Chorismate pyruvate lyase (CHRPL), EC 4.1.3.40
   chorismate -> 4-hydroxybenzoate + Pyruvate  (cytoplasm)

2. Hydroxybenzoate octaprenyltransferase (HBZOPT), EC 2.5.1.39
   4-hydroxybenzoate + all-trans-Octaprenyl diphosphate -> 3-Octaprenyl-4-hydroxybenzoate + Diphosphate  (cytoplasm)

3. Octaprenyl-hydroxybenzoate decarboxylase (OPHBDC), EC 4.1.1.-
   3-Octaprenyl-4-hydroxybenzoate + proton -> 2-Octaprenylphenol + Carbon dioxide  (cytoplasm)

4. 2-Octaprenylphenol hydroxylase (anaerobic) (OPHHX3)
   2-Octaprenylphenol + 2 ATP + 3 Water + Nicotinamide adenine dinucleotide -> 2-Octaprenyl-6-hydroxyphenol + 2 ADP + 3 proton + Nicotinamide adenine dinucleotide - reduced + 2 hydrogenphosphate  (cytoplasm)

5. 2-octaprenyl-6-hydroxyphenol methylase (OHPHM), EC 2.1.1.222, 2.1.1.64
   2-Octaprenyl-6-hydroxyphenol + S-Adenosyl-L-methionine -> 2-Octaprenyl-6-methoxyphenol + S-Adenosyl-L-homocysteine + proton  (cytoplasm)

6. 2-octaprenyl-6-methoxyphenol hydroxylase (anaerobic) (OMPHHX3), EC 1.14.13.-
   2-Octaprenyl-6-methoxyphenol + 2 ATP + 3 Water + Nicotinamide adenine dinucleotide -> 2-Octaprenyl-6-methoxy-1,4-benzoquinol + 2 ADP + 3 proton + Nicotinamide adenine dinucleotide - reduced + 2 hydrogenphosphate  (cytoplasm)

7. 2-Octaprenyl-6-methoxy-benzoquinol methylase (OMBZLM), EC 2.1.1.201
   2-Octaprenyl-6-methoxy-1,4-benzoquinol + S-Adenosyl-L-methionine -> 2-Octaprenyl-3-methyl-6-methoxy- 1,4-benzoquinol + S-Adenosyl-L-homocysteine + proton  (cytoplasm)

8. 2-Octaprenyl-3-methyl-6-methoxy-1,4-benzoquinol hydroxylase (anaerobic) (OMMBLHX3), EC 1.14.13.-
   2-Octaprenyl-3-methyl-6-methoxy- 1,4-benzoquinol + 2 ATP + 3 Water + Nicotinamide adenine dinucleotide -> 2-Octaprenyl-3-methyl-5-hydroxy-6-methoxy-1,4-benzoquinol + 2 ADP + 3 proton + Nicotinamide adenine dinucleotide - reduced + 2 hydrogenphosphate  (cytoplasm)

9. 3-Dimethylubiquinonol 3-methyltransferase (DMQMT), EC 2.1.1.64
   2-Octaprenyl-3-methyl-5-hydroxy-6-methoxy-1,4-benzoquinol + S-Adenosyl-L-methionine -> S-Adenosyl-L-homocysteine + proton + Ubiquinol-8  (cytoplasm)

10. S-adenosylmethione:2-demthylmenaquinone methyltransferase (menaquinone 7), reversed (AMMQT7rev), EC 2.1.1.163
   S-Adenosyl-L-homocysteine + proton + Menaquinone 7 -> 2-Demethylmenaquinone 7 + S-Adenosyl-L-methionine  (cytoplasm)

11. 1,4-dihydroxy-2-naphthoate polyprenyltransferase (DHNAOT7), EC 2.5.1.74
   2-Demethylmenaquinone 7 + Carbon dioxide + Nicotinamide adenine dinucleotide - reduced + Diphosphate -> 1,4-Dihydroxy-2-naphthoate + all-trans-Heptaprenyl diphosphate + Nicotinamide adenine dinucleotide  (cytoplasm)

12. 1,4-dihydroxy-2-naphthoate octaprenyltransferase (DHNAOT4), EC 2.5.1.74
   1,4-Dihydroxy-2-naphthoate + proton + all-trans-Octaprenyl diphosphate -> 2-Demethylmenaquinol 8 + Carbon dioxide + Diphosphate  (cytoplasm)

13. S-adenosylmethione:2-demthylmenaquinole methyltransferase (menaquinone 8) (AMMQLT8), EC 2.1.1.163
   2-Demethylmenaquinol 8 + S-Adenosyl-L-methionine -> S-Adenosyl-L-homocysteine + proton + Menaquinol 8  (cytoplasm)